1261069.4 (emmamglass/bacterialvaginosis_interactions), a genome-scale metabolic model of Gardnerella vaginalis JCP8481A: subsystems with one or two reactions
The model file names no subsystems; reactions are grouped by the subsystem or pathway that their identifiers have in BiGG, VMH, KEGG or MetaCyc, so a group may be only a fragment of its pathway.
The model names genes by KEGG entries, such as gva:HMPREF0424_0254. These are probably homologs, not this organism's own genes.

- cis-3-Chloro-2-propene-1-ol + NAD <-> cis-3-Chloroallyl aldehyde + NADH + H+ in the cytosol. cis-3-Chloro-2-propene-1-ol:NAD+ oxidoreductase (EC 1.1.1.1), encoded by gva:HMPREF0424_0254 or gvg:HMPREF0421_20841.
- Ethyne + H2O + ATP + H+ + Reducedferredoxin <-> Ethylene + ADP + Phosphate + Oxidizedferredoxin in the cytosol. Reduced Ferredoxin:Acetylene Oxidoreductase (Atp-Hydrolysing) (EC 1.18.6.1), encoded by con:TQ29_04800 or mdv:C5Q96_04625.
Subsystem: Chloroalkane and chloroalkene degradation

- (2-Naphthyl)methanol + NAD <-> 2-Naphthaldehyde + NADH + H+ in the cytosol. Alcohol:Nad+ Oxidoreductase (EC 1.1.1.1), encoded by gva:HMPREF0424_0254 or gvg:HMPREF0421_20841.
- 1-Naphthalenemethanol + NAD <-> 1-Naphthaldehyde + NADH + H+ in the cytosol. 1-Hydroxymethylnaphthalene:Nad+ Oxidoreductase (EC 1.1.1.1), encoded by gva:HMPREF0424_0254 or gvg:HMPREF0421_20841.
Subsystem: Naphthalene degradation

- 1-Alcohol + NAD <-> RCHO + NADH + H+ in the cytosol. primary_alcohol:NAD+ oxidoreductase (EC 1.1.1.1, 1.1.1.71), encoded by gva:HMPREF0424_0254 or gvg:HMPREF0421_20841.
- 2 Acetyl-CoA <-> Acetoacetyl-CoA + CoA in the cytosol. Acetyl-Coa C-Acyltransferase, Putative / 3-Ketoacyl-Coa Thiolase, Putative (EC 2.3.1.9), encoded by gva:HMPREF0424_0362.
Subsystem: Fatty Acid Degradation

- Butanal + NAD + CoA <-> Butyryl-CoA + NADH + H+ in the cytosol. butanal dehydrogenase (EC 1.2.1.10, 1.2.1.57, 1.2.1.87), encoded by gva:HMPREF0424_0254.
- 4-Oxobutanoate + NADH + H+ <-> 4-Hydroxybutanoate + NAD in the cytosol. 4-Hydroxybutanoate:NAD+ oxidoreductase (EC 1.1.1.61, 1.2.1.16), encoded by gva:HMPREF0424_0561.
Subsystem: Butanoate metabolism

- H2CO3 + H+ <-> H2O + CO2 in the cytosol. Carbonic acid hydro-lyase (EC 4.2.1.1), encoded by gvh:HMPREF9231_0030 or cyj:Cyan7822_5776.
Subsystem: cyanate degradation

- Inositol 1-phosphate + H2O -> L-Inositol + Phosphate in the cytosol. 1D-myo-Inositol 1-phosphate phosphohydrolase (EC 3.1.3.25), encoded by gva:HMPREF0424_0896.
- Inositol 4-phosphate + H2O -> Phosphate + L-Inositol in the cytosol. 1D-myo-Inositol 4-phosphate phosphohydrolase (EC 3.1.3.25), encoded by gva:HMPREF0424_0896.
Subsystem: Inositol phosphate metabolism

- Chloroacetic acid + H2O <-> Cl- + Glycolate + H+ in the cytosol. Chloroacetic acid halidohydrolase (EC 3.8.1.2, 3.8.1.3), encoded by gva:HMPREF0424_0848.
Subsystem: Chlorocyclohexane and chlorobenzene degradation

- Chloral hydrate + NADH + H+ <-> Trichloroethanol + H2O + NAD in the cytosol. Trichloroethanol:NAD+ oxidoreductase (EC 1.1.1.1), encoded by gvg:HMPREF0421_20841.
Subsystem: Metabolism of xenobiotics by cytochrome P450

- Retinol + NAD <-> Retinal + NADH + H+ in the cytosol. Retinol Dehydrogenase (EC 1.1.1.1, 1.1.1.105), encoded by gvg:HMPREF0421_20841.
Subsystem: Retinol metabolism

- Palmitate + ATP + CoA -> Palmitoyl-CoA + PPi + AMP + H+ in the cytosol. Acyl-Coenzyme A Ligase (EC 6.2.1.3), encoded by gva:HMPREF0424_0812 or gva:HMPREF0424_0860 or gva:HMPREF0424_0949.
- ATP + Acetyl-CoA + H2CO3 -> Malonyl-CoA + ADP + Phosphate + H+ in the cytosol. ACCOACr (EC 6.4.1.2), encoded by gva:HMPREF0424_1199.
Subsystem: Fatty acid biosynthesis

- H2O + 10-Formyltetrahydrofolate <-> Formate + H+ + Tetrahydrofolate in the cytosol. Formyltetrahydrofolate Hydrolase (EC 3.5.1.10), encoded by sali:L593_08190.
- 2-Phosphoglycolate + H2O -> Phosphate + Glycolate in the cytosol. Phosphoglycolate Phosphatase, Glyoxysomal (EC 3.1.3.18), encoded by gva:HMPREF0424_0795.
Subsystem: Glyoxylate and dicarboxylate metabolism

- Glu-tRNA(Gln) + H2O + ATP + L-Glutamine <-> Gln-tRNA(Gln) + ADP + Phosphate + L-Glutamate + H+ in the cytosol. Glu-Trna(Gln):L-Glutamine Amido-Ligase(Adp-Forming) (EC 6.3.5.7), encoded by gvh:HMPREF9231_1346 or gvg:HMPREF0421_20065 or nac:AQV86_03005 or gvg:HMPREF0421_20063.
- Asn-tRNA(Asn) + ADP + Phosphate + L-Glutamate + 2 H+ <-> Asp-tRNA(Asn) + H2O + ATP + L-Glutamine in the cytosol. Asp-tRNA(Asn):L-glutamine amido-ligase (ADP-forming) (EC 6.3.5.6), encoded by gvh:HMPREF9231_1346 or gvg:HMPREF0421_20065 or nac:AQV86_03005 or gvg:HMPREF0421_20063.
Subsystem: Aminoacyl-tRNA biosynthesis

- Carbamate + ATP <-> ADP + Carbamoylphosphate in the cytosol. ATP:carbamate phosphotransferase (EC 2.7.2.2), encoded by gva:HMPREF0424_0918 or ome:OLMES_5582 or haxi:HAALTHF_04080n or gva:HMPREF0424_0917.
- N2 + 8 Reducedferredoxin + 16 H2O + 16 ATP <-> 8 Oxidizedferredoxin + H2 + 16 ADP + 16 Phosphate + 2 NH3 + 6 H+ in the cytosol. reduced ferredoxin:dinitrogen oxidoreductase (ATP-hydrolysing) (EC 1.18.6.1), encoded by con:TQ29_04800 or mdv:C5Q96_04625.
Subsystem: Nitrogen metabolism

- Aminofructose 6-phosphate + ribose-5-phosphate <-> Iminoerythrose 4-phosphate + Sedoheptulose7-phosphate in the cytosol. 1-deoxy-1-imino-D-erythrose 4-phosphate synthase (EC 2.2.1.1), encoded by gva:HMPREF0424_0902.
Subsystem: Biosynthesis of ansamycins

- L-Alanine <-> D-Alanine in the cytosol. ALAR (EC 5.1.1.1), encoded by cms:CMS0521 or rrs:RoseRS_2559 or gva:HMPREF0424_1052.
- ATP + 2 D-Alanine -> ADP + Phosphate + H+ + Ala-Ala in the cytosol. ALAALAr (EC 6.3.2.4), encoded by gva:HMPREF0424_1233.
Subsystem: D-Alanine metabolism

- BIOT + ATP -> Biotinyl-5-AMP + PPi in the cytosol. Biotin:CoA ligase (AMP-forming) (EC 6.2.1.11, 6.3.4.10, 6.3.4.11), encoded by wci:WS105_0555.
- Apo-[carboxylase] + Biotinyl-5-AMP <-> AMP + 2 H+ + Holo-[carboxylase] in the cytosol. Biotinyl-5'-AMP:apo-[carboxylase] ligase (AMP-forming) (EC 6.3.4.10, 6.3.4.11, 6.3.4.15), encoded by wci:WS105_0555.
Subsystem: Biotin metabolism

- (4S,7R)-4-Isopropenyl-7-methyl-2-oxo-oxepanone + H2O -> (3S)-6-Hydroxy-3-isopropenyl-heptanoate + H+ in the cytosol. 4-isopropenyl-7-methyloxepan-2-one lactonohydrolase (EC 3.1.1.83), encoded by lmoi:VV02_08280.
Subsystem: Limonene and pinene degradation

- 2-Oxepanone + H2O -> 6-Hydroxyhexanoate + H+ in the cytosol. epsilon-Caprolactone lactonohydrolase (EC 3.1.1.-, 3.1.1.17), encoded by lmoi:VV02_08280.
Subsystem: Caprolactam degradation

- L-Ascorbate + Protein N-pros-phosphohistidine <-> L-Ascorbate 6-phosphate + Protein histidine in the cytosol. rxn07486 (EC 2.7.1.69), encoded by gva:HMPREF0424_0633.
Subsystem: Ascorbate and aldarate metabolism

- Molybdate + 5'-O-{[({[(5aR,8R,9aR)-2-amino-4-oxo-6-sulfanyl-7-sulfido-3,5,5a,8,9a,10-hexahydro-4H-pyrano[3,2-g]pteridin-8-yl]methoxy}phosphinato)oxy]phosphinato}adenosine + H+ <-> Mo-molybdopterin + H2O + AMP in the cytosol. Adenylyl-Molybdopterin:Molybdate Molybdate Transferase (Amp-Forming) (EC 2.10.1.1), encoded by aai:AARI_04680 or iva:Isova_2221.
Subsystem: molybdenum cofactor biosynthesis

- O-Acetyl-L-serine + Selenide <-> Selenocysteine + Acetate in the cytosol. O3-Acetyl-L-serine acetate-lyase (adding hydrogen sulfide) (EC 2.5.1.47), encoded by pfla:Pflav_073950 or gvg:HMPREF0421_21031.
Subsystem: superpathway of seleno-compound metabolism

- NADPH + FMN + H+ <-> FMNH2 + NADP in the cytosol. FMN reductase (EC 1.5.1.-, 1.5.1.29, 1.5.1.38), encoded by gvg:HMPREF0421_20229.
Subsystem: Butirosin and neomycin biosynthesis

- UTP + Glucose-1-phosphate <-> PPi + UDP-glucose in the cytosol. GALU (EC 2.7.7.9), encoded by gva:HMPREF0424_0790.
Subsystem: Pentose and glucuronate interconversions

- GDP-mannose + Dolichyl phosphate + H+ <-> Dolichyl phosphate D-mannose + GDP in the cytosol. GDPmannose:dolichyl-phosphate O-beta-D-mannosyltransferase (EC 2.4.1.83), encoded by nph:NP_4658A.
Subsystem: N-Glycan biosynthesis

- Acrylamide + H2O -> Acrylate + NH3 in the cytosol. Acrylamidase (EC 3.5.1.4), encoded by lagg:B0E33_10030.
Subsystem: Styrene degradation

- Indole-3-acetamide + H2O -> Indoleacetate + NH3 in the cytosol. Indole Acetamide Hydrolase (EC 3.5.1.4), encoded by lagg:B0E33_10030.
Subsystem: Tryptophan metabolism

- Acetyl-CoA + Butyryl-CoA <-> 3-Oxohexanoyl-CoA + CoA in the cytosol. Acetyl-Coa C-Acyltransferase, Putative / 3-Ketoacyl-Coa Thiolase, Putative (EC 2.3.1.16, 2.3.1.9), encoded by gva:HMPREF0424_0362.
Subsystem: Fatty acid elongation

- Estrone 3-sulfate + H2O -> Estrone + Sulfate + H+ in the cytosol. Estrone 3-sulfate sulfohydrolase (EC 3.1.6.1, 3.1.6.2), encoded by vir:X953_15095.
Subsystem: Steroid hormone biosynthesis

- Ribose <-> beta-D-Ribofuranose in the cytosol. D-Ribose Pyranase (EC 5.-.-.-, 5.4.99.-, 5.4.99.62), encoded by gva:HMPREF0424_1335.
Subsystem: ribose phosphorylation

- 1-4-Dihydroxy-2-naphthoate + Phytyl diphosphate -> Demethylphylloquinone + CO2 + PPi + 2 H+ in the cytosol. rxn04673 (EC 2.5.1.-), encoded by gva:HMPREF0424_0615.
- L-Tyrosine + 2-Oxoglutarate <-> L-Glutamate + p-hydroxyphenylpyruvate in the cytosol. Tyrosine Transaminase (EC 2.6.1.1, 2.6.1.5, 2.6.1.57), encoded by gva:HMPREF0424_0235 or gva:HMPREF0424_1220.
Subsystem: Ubiquinone and other terpenoid-quinone biosynthesis

- Alkanesulfonate + O2 + FMNH2 <-> H2O + FMN + Sulfite + RCHO in the cytosol. alkanesulfonate, reduced-FMN:oxygen oxidoreductase (EC 1.14.14.5), encoded by pam:PANA_1376.
- Oxidized glutathione + AMP + H+ + Sulfite <-> 2 GSH + APS in the cytosol. Amp,Sulfite:Glutathione-Disulfide Oxidoreductase (Adenosine-5'-Phosphosulfate-Forming) (EC 1.8.4.9), no gene assigned.
Subsystem: Sulfur metabolism

- 3-oxoadipate-enol-lactone + H2O <-> 3-Oxoadipate + H+ in the cytosol. 4-Carboxymethylbut-3-en-4-olide enol-lactonohydrolase (EC 3.1.1.24), encoded by gau:GAU_3020.
Subsystem: Benzoate degradation

- imidazole acetol-phosphate + L-Glutamate <-> L-histidinol-phosphate + 2-Oxoglutarate in the cytosol. 5-Amino-2-oxopentanoate:2-oxoglutarate aminotransferase (EC 2.6.1.9), encoded by gva:HMPREF0424_0235.
Subsystem: Histidine metabolism

- beta-D-Glucosyl-2-coumarinate + H2O <-> 2-Coumarinate + beta-D-Glucose in the cytosol. Beta-D-Glucosyl-2-Coumarinate Glucohydrolase (EC 3.2.1.21), encoded by now:GBF35_11770.
Subsystem: Phenylpropanoid biosynthesis

- UDP-N-acetylglucosamine + Undecaprenylphosphate <-> Undecaprenyl diphospho N-acetyl-glucosamine + UMP in the cytosol. Udp-N-Acetyl-D-Glucosamine:Undecaprenyl-Phosphate N-Acetyl-D-Glucosamine Phosphotransferase (EC 2.7.8.33), encoded by gva:HMPREF0424_1083.
Subsystem: enterobacterial common antigen biosynthesis

- 2 N5-formyl-N5-hydroxy-L-ornithine + L-Lysine + L-Glutamate + L-Arginine + 2 L-Serine + L-Tyrosine + 2 L-Threonine + L-2,4-Diaminobutyrate <-> ferribactin + 12 H2O in the cytosol. RXN-11126, no gene assigned.
- 11 ATP + L-Glutamate + L-Lysine + L-Arginine + 2 L-Serine + L-Tyrosine + 2 L-Threonine + L-2,4-Diaminobutyrate + 2 N5-formyl-N5-hydroxy-L-ornithine <-> H2O + 11 PPi + 11 AMP + 22 H+ + ferribactin in the cytosol. rxn42091_c, no gene assigned.
Subsystem: pyoverdine I biosynthesis

- Maltotetraose + Phosphate <-> Glucose-1-phosphate + Amylotriose in the cytosol. Maltodextrin Phosphorylase (EC 2.4.1.1), no gene assigned.
- Amylotriose + H2O <-> Maltose + ALPHA-D-GLUCOSE in the cytosol. RXN0-5183 (EC 3.2.1.20), no gene assigned.
Subsystem: glycogen degradation I

- Pyruvate + Hypotaurine <-> 2-sulfinoacetaldehyde + L-Alanine in the cytosol. rxn42436_c (EC 2.6.1.77), no gene assigned.
- 2-sulfinoacetaldehyde + H2O <-> Acetaldehyde + Sulfite in the cytosol. rxn44232_c, no gene assigned.
Subsystem: hypotaurine degradation

- 16 Oxidized-ferredoxins + (2S)-2,3-bis{[(3R,7R,11R)-3,7,11,15-tetramethylhexadecyl]oxy}propyl phosphate <-> 2,3-Bis-O-(geranylgeranyl)glycerol 1-phosphate + 16 Reduced-ferredoxins + 16 H+ in the cytosol. rxn45744_c, no gene assigned.
- 8 NAD(P)+ + (2S)-2,3-bis{[(3R,7R,11R)-3,7,11,15-tetramethylhexadecyl]oxy}propyl phosphate <-> 8 NADH-P-OR-NOP + 8 H+ + 2,3-Bis-O-(geranylgeranyl)glycerol 1-phosphate in the cytosol. rxn46348_c (EC 1.3.1.101), no gene assigned.
Subsystem: archaetidylserine and archaetidylethanolamine biosynthesis

- 3 H2O + H2S + 6 Oxidized-ferredoxins <-> 6 H+ + Sulfite + 6 Reduced-ferredoxins in the cytosol. SULFITE-REDUCTASE-FERREDOXIN-RXN (EC 1.8.7.1), no gene assigned.
Subsystem: assimilatory sulfate reduction II

- Glycerol-3-phosphate + strcoa <-> CoA + 1-octadecanoyl-sn-glycerol 3-phosphate in the cytosol. Acyl-Coa:Sn-Glycerol-3-Phosphate 1-O-Acyltransferase (EC 2.3.1.15), no gene assigned.
Subsystem: superpathway of phospholipid biosynthesis I (bacteria)

- ATP + fructoselysine <-> Fructoselysine 6-phosphate + ADP + H+ in the cytosol. rxn11510 (EC 2.7.1.-, 2.7.1.218), no gene assigned.
- H2O + Fructoselysine 6-phosphate <-> L-Lysine + beta-D-Glucose 6-phosphate in the cytosol. R08125 (EC 3.5.-.-), no gene assigned.
Subsystem: fructoselysine and psicoselysine degradation

- 2 Farnesyldiphosphate + NADH-P-OR-NOP <-> Supraene + 2 PPi + H+ + NAD(P)+ in the cytosol. squalene synthase (EC 2.5.1.21), no gene assigned.
Subsystem: superpathway of ergosterol biosynthesis I

- O2 + 3 H+ + Anthranilate + NADH-P-OR-NOP <-> Catechol + CO2 + NH3 + NAD(P)+ in the cytosol. Anthranilate Hydroxylase (EC 1.14.12.1), no gene assigned.
Subsystem: indole-3-acetate degradation

- 3 H+ + H2S + L-Aspartate4-semialdehyde + 2 Reduced-ferredoxins <-> H2O + Homocysteine + 2 Oxidized-ferredoxins in the cytosol. rxn41427_c (EC 2.8.1.m), no gene assigned.
Subsystem: L-methionine biosynthesis IV (archaea)

- L-Glutamine + ribose-5-phosphate + Glyceraldehyde3-phosphate -> Pyridoxal phosphate + 3 H2O + Phosphate + L-Glutamate + H+ in the cytosol. Pyridoxal 5'-Phosphate Synthase (Glutamine Hydrolyzing) (EC 4.3.3.6), no gene assigned.
Subsystem: pyridoxal 5'-phosphate biosynthesis II

- Undecaprenyl diphospho N-acetyl-glucosamine + UDP-N-acetyl-D-mannosamine <-> N-Acetyl-beta-D-mannosaminyl-1,4-N-acetyl-D- glucosaminyldiphosphoundecaprenol + UDP in the cytosol. Udp-N-Acetyl-D-Mannosamine:N-Acetyl-Beta-D-Glucosaminyldiphosphoundecaprenol Beta-1,4-N-Acetylmannosaminyltransferase (EC 2.4.1.187), no gene assigned.
Subsystem: poly(ribitol phosphate) wall teichoic acid biosynthesis I (B. subtilis)

- UDP-glucose + D-Glucose <-> UDP + TRHL in the cytosol. rxn44034_c, no gene assigned.
Subsystem: trehalose biosynthesis VII

- NAD + 2 H2 + 2 Oxidized-ferredoxins <-> NADH + 3 H+ + 2 Reduced-ferredoxins in the cytosol. bifurcating [FeFe] hydrogenase (EC 1.12.1.4), no gene assigned.
Subsystem: hydrogen production I

- 2 Fe2+ [extracellular] <-> 2 Fe2+ [cytosol]. RXN-9458.ce, no gene assigned.
Subsystem: iron reduction and absorption